Amino sugar and nucleotide sugar metabolism in Mycobacterium tuberculosis
Subsystem of Mycobacterium tuberculosis H37Rv.seed (wupeng1998/PEAR), a genome-scale metabolic model of Mycobacterium tuberculosis. It holds 8 reactions and 5 genes.
The model file names no subsystems; reactions are grouped by the subsystem or pathway that their identifiers have in BiGG, VMH, KEGG or MetaCyc, so a group may be only a fragment of its pathway.

- H2O + N-Acetyl-D-glucosamine 6-phosphate <=> Acetate + D-Glucosamine phosphate in the cytosol. N-Acetyl-D-glucosamine-6-phosphate amidohydrolase (EC 3.5.1.25), encoded by NP_217849.1.
- D-Glucosamine1-phosphate <=> D-Glucosamine phosphate in the cytosol. D-Glucosamine 1-phosphate 1,6-phosphomutase (EC 5.4.2.10), encoded by NP_217958.1.
- NADP + UDP-MurNAc <=> NADPH + H+ + UDP-N-acetylglucosamine enolpyruvate in the cytosol. UDP-N-acetylmuramate:NADP+ oxidoreductase (EC 1.1.1.158, 1.3.1.98), encoded by NP_214996.1.
- Acetyl-CoA + D-Glucosamine1-phosphate => CoA + H+ + N-Acetyl-D-glucosamine1-phosphate in the cytosol. Acetyl-CoA:D-glucosamine-1-phosphate N-acetyltransferase (EC 2.3.1.157), encoded by NP_215534.1 and NP_215534.1.
- UTP + N-Acetyl-D-glucosamine1-phosphate => PPi + UDP-N-acetylglucosamine in the cytosol. UTP:N-acetyl-alpha-D-glucosamine-1-phosphate uridylyltransferase (EC 2.7.7.23), encoded by NP_215534.1 and NP_215534.1.
- UDP-N-acetylglucosamine + Phosphoenolpyruvate => Phosphate + UDP-N-acetylglucosamine enolpyruvate in the cytosol. Phosphoenolpyruvate:UDP-N-acetyl-D-glucosamine 1-carboxyvinyl-transferase (EC 2.5.1.7), encoded by NP_215831.1.
- UDP-N-acetylglucosamine => UDP-N-acetyl-D-galactosamine in the cytosol. UDP-N-acetyl-D-glucosamine 4-epimerase (EC 5.1.3.2, 5.1.3.7), no gene assigned.
- UDP-N-acetylglucosamine => UDP-N-acetyl-D-mannosamine in the cytosol. UDP-N-acetyl-D-glucosamine 2-epimerase (EC 5.1.3.14), no gene assigned.